One subsystem of iCre1355_hetero (FarukEfe/McMasterU-iGEM-2025-Modelling), a genome-scale metabolic model of Chlamydomonas reinhardtii: 3 reactions and 1 gene.

1. malate synthase, chloroplast, EC 2.3.3.9
   Acetyl-CoA + Glyoxylate + H2O → CoA + H+ + L-Malate  (chloroplast)
   Genes: Cre03.g144807.t1.1

2. malate synthase, mitochondrial, EC 2.3.3.9
   Acetyl-CoA + Glyoxylate + H2O → CoA + H+ + L-Malate  (mitochondria)
   Genes: Cre03.g144807.t1.1

3. malate synthase, glyoxysomal
   Acetyl-CoA + Glyoxylate + H2O → CoA + H+ + L-Malate  (glyoxysome)
   Genes: Cre03.g144807.t1.1

Subsystem: Glyoxylate metabolism;Pyruvate metabolism